De Novo Triacylglycerol Biosynthesis TG(14:0/18:2(9Z,12Z)/20:5(5Z,8Z,11Z,14Z,17Z)) (SMP0088130, PW089149)

Organism: Rattus norvegicus
Category: Metabolic

Description
A triglyceride (TG, triacylglycerol, TAG, or triacylglyceride) is an ester derived from glycerol and three fatty acids. Triglycerides are the main constituents of body fat in humans and other animals, as well as vegetable fat. They are also present in the blood to enable the bidirectional transference of adipose fat and blood glucose from the liver, and are a major component of human skin oils (Wikipedia). De novo biosynthesis of triglycerides is also known as the phosphatidic acid pathway, and it is mainly associated with the liver and adipose tissue. All membrane-localized enzymes are coloured dark green in the image. First, dihydroxyacetone phosphate (or glycerone phosphate) from glycolysis is used by the cytosolic enzyme glycerol-3-phosphate dehydrogenase [NAD(+)] to synthesize sn-glycerol 3-phosphate. Second, the mitochondrial outer membrane enzyme glycerol-3-phosphate acyltransferase esterifies an acyl-group to the sn-1 position of sn-glycerol 3-phosphate to form 1-acyl-sn-glycerol 3-phosphate (lysophosphatidic acid or LPA). The next three steps are localized to the endoplasmic reticulum membrane. The enzyme 1-acyl-sn-glycerol-3-phosphate acyltransferase converts LPA into phosphatidic acid (1,2-diacyl-sn-glycerol 3-phosphate) by esterifying an acyl-group to the sn-2 position of the glycerol backbone. Next, magnesium-dependent phosphatidate phosphatase catalyzes the conversion of phosphatidic acid into diacylglycerol. Last, the enzyme diacylglycerol O-acyltransferase synthesizes triacylglycerol from diacylglycerol and a fatty acyl-CoA.

Proteins
Glycerol-3-phosphate dehydrogenase [NAD(+)] (Gpd1l, D3ZAP9); Glycerol-3-phosphate acyltransferase 2, mitochondrial (Gpat2, D3ZI76); 1-acylglycerol-3-phosphate O-acyltransferase 1; Lipin 2; Diacylglycerol O-acyltransferase 1 (Dgat1, Q9ERM3)

Metabolites
Coenzyme A; DG(14:0/18:2(9Z,12Z)/0:0); Dihydroxyacetone phosphate; Eicosapentaenoyl-CoA; Glycerol 3-phosphate; Hydrogen Ion; LPA(14:0/0:0); Linoleoyl-CoA; NAD; NADH; PA(14:0/18:2(9Z,12Z)); Phosphate; TG(14:0/18:2(9Z,12Z)/20:5(5Z,8Z,11Z,14Z,17Z)); Tetradecanoyl-CoA; Water

Steps
1. NADH + Dihydroxyacetone phosphate + Hydrogen Ion => NAD + Glycerol 3-phosphate; catalysed by Glycerol-3-phosphate dehydrogenase [NAD(+)], cytoplasmic (Gpd1l)
2. Tetradecanoyl-CoA + Glycerol 3-phosphate => Coenzyme A + LPA(14:0/0:0); catalysed by Glycerol-3-phosphate acyltransferase 2, mitochondrial (Gpat2)
3. Transport: LPA(14:0/0:0) [Mitochondrial Outer Membrane] => LPA(14:0/0:0) [Endoplasmic Reticulum Membrane]
4. Linoleoyl-CoA + LPA(14:0/0:0) => Coenzyme A + PA(14:0/18:2(9Z,12Z)); catalysed by 1-acylglycerol-3-phosphate O-acyltransferase 1
5. Water + PA(14:0/18:2(9Z,12Z)) => DG(14:0/18:2(9Z,12Z)/0:0) + Phosphate; catalysed by Lipin 2
6. Eicosapentaenoyl-CoA + DG(14:0/18:2(9Z,12Z)/0:0) => Coenzyme A + TG(14:0/18:2(9Z,12Z)/20:5(5Z,8Z,11Z,14Z,17Z)); catalysed by Diacylglycerol O-acyltransferase (Dgat1)

Linked pathways
Glycolysis via Dihydroxyacetone phosphate